1,4-dimethylbenzene degradation to 4-methylbenzoate in an organism or community that the file does not name
Subsystem of Mada106 (Talon-Jost/SynCom), a genome-scale metabolic model of an organism or community that the file does not name. It holds 8 reactions and 8 genes.

1. 4-hydroxybenzaldehyde:NAD+ oxidoreductase (rxn00957_c0), EC 1.2.1.28
   H2O + NAD + p-Hydroxybenzaldehyde <=> 2 H+ + NADH + 4-Hydroxybenzoate  (cytosol)
   Genes: gnl_DSMZ_unitig_0_quiver_consensus_1021411_1022826 or gnl_DSMZ_unitig_0_quiver_consensus_1032980_1034398 or gnl_DSMZ_unitig_0_quiver_consensus_2459042_2457567 or gnl_DSMZ_unitig_0_quiver_consensus_2879809_2881311 or gnl_DSMZ_unitig_0_quiver_consensus_3071914_3070475

2. Benzaldehyde:NAD+ oxidoreductase (rxn01032_c0), EC 1.2.1.29
   H2O + NAD + Benzaldehyde <=> 2 H+ + NADH + Benzoate  (cytosol)
   Genes: gnl_DSMZ_unitig_0_quiver_consensus_1021363_1022832 or gnl_DSMZ_unitig_0_quiver_consensus_1032980_1034398 or gnl_DSMZ_unitig_0_quiver_consensus_1567961_1566486 or gnl_DSMZ_unitig_0_quiver_consensus_2459042_2457567 or gnl_DSMZ_unitig_0_quiver_consensus_2879809_2881311 or gnl_DSMZ_unitig_0_quiver_consensus_3071914_3070475

3. Phenylethylalcohol:NAD+ oxidoreductase (rxn01902_c0), EC 1.1.1.1
   NAD + 2-phenylethanol <=> H+ + NADH + alpha-Tolualdehyde  (cytosol)
   Genes: gnl_DSMZ_unitig_0_quiver_consensus_2879521_2878382

4. 4-Hydroxyphenylethanol:NAD+ oxidoreductase (rxn02996_c0), EC 1.1.1.1
   NAD + Tyrosol <=> H+ + NADH + 4-Hydroxyphenylacetaldehyde  (cytosol)
   Genes: gnl_DSMZ_unitig_0_quiver_consensus_2879521_2878382

5. p-Methylbenzaldehyde:NADP+ oxidoreductase (rxn03601_c0), EC 1.2.1.28
   H2O + NADP + p-Tolualdehyde <=> 2 H+ + NADPH + Toluate  (cytosol)
   Genes: gnl_DSMZ_unitig_0_quiver_consensus_1021411_1022826 or gnl_DSMZ_unitig_0_quiver_consensus_1032980_1034398 or gnl_DSMZ_unitig_0_quiver_consensus_2459042_2457567 or gnl_DSMZ_unitig_0_quiver_consensus_2879809_2881311

6. rxn03934 (rxn03934_c0), EC 1.2.1.28
   H2O + NADP + o-Tolualdehyde <=> 2 H+ + NADPH + o-Toluate  (cytosol)
   Genes: gnl_DSMZ_unitig_0_quiver_consensus_1021411_1022826 or gnl_DSMZ_unitig_0_quiver_consensus_1032980_1034398 or gnl_DSMZ_unitig_0_quiver_consensus_2459042_2457567 or gnl_DSMZ_unitig_0_quiver_consensus_2879809_2881311

7. rxn03935 (rxn03935_c0), EC 1.2.1.28
   H2O + NADP + m-Tolualdehyde <=> 2 H+ + NADPH + m-toluate  (cytosol)
   Genes: gnl_DSMZ_unitig_0_quiver_consensus_1021411_1022826 or gnl_DSMZ_unitig_0_quiver_consensus_1032980_1034398 or gnl_DSMZ_unitig_0_quiver_consensus_2459042_2457567 or gnl_DSMZ_unitig_0_quiver_consensus_2879809_2881311

8. 3-hydroxybenzaldehyde:NAD+ oxidoreductase (rxn07482_c0), EC 1.2.1.28
   H2O + NAD + 3-Hydroxybenzaldehyde <=> 2 H+ + NADH + 3-Hydroxybenzoate  (cytosol)
   Genes: gnl_DSMZ_unitig_0_quiver_consensus_1021411_1022826 or gnl_DSMZ_unitig_0_quiver_consensus_1032980_1034398 or gnl_DSMZ_unitig_0_quiver_consensus_2459042_2457567 or gnl_DSMZ_unitig_0_quiver_consensus_2879809_2881311 or gnl_DSMZ_unitig_0_quiver_consensus_3071914_3070475

Genes: gnl_DSMZ_unitig_0_quiver_consensus_1021411_1022826, gnl_DSMZ_unitig_0_quiver_consensus_1032980_1034398, gnl_DSMZ_unitig_0_quiver_consensus_2459042_2457567, gnl_DSMZ_unitig_0_quiver_consensus_2879809_2881311, gnl_DSMZ_unitig_0_quiver_consensus_3071914_3070475, gnl_DSMZ_unitig_0_quiver_consensus_1021363_1022832, gnl_DSMZ_unitig_0_quiver_consensus_1567961_1566486, gnl_DSMZ_unitig_0_quiver_consensus_2879521_2878382